Cardiolipin Biosynthesis CL(i-12:0/23:0/a-25:0/a-25:0) (SMP0345107)

Organism: Mus musculus
Category: Metabolite Pathway / Metabolic

Description
Cardiolipin (CL) is an important component of the inner mitochondrial membrane where it constitutes about 20% of the total lipid composition. It is essential for the optimal function of numerous enzymes that are involved in mitochondrial energy metabolism (Wikipedia). Cardiolipin biosynthesis occurs mainly in the mitochondria, but there also exists an alternative synthesis route for CDP-diacylglycerol that takes place in the endoplasmic reticulum. This second route may supplement this pathway. All membrane-localized enzymes are coloured dark green in the image. First, dihydroxyacetone phosphate (or glycerone phosphate) from glycolysis is used by the cytosolic enzyme glycerol-3-phosphate dehydrogenase [NAD(+)] to synthesize sn-glycerol 3-phosphate. Second, the mitochondrial outer membrane enzyme glycerol-3-phosphate acyltransferase esterifies an acyl-group to the sn-1 position of sn-glycerol 3-phosphate to form 1-acyl-sn-glycerol 3-phosphate (lysophosphatidic acid or LPA). Third, the enzyme 1-acyl-sn-glycerol-3-phosphate acyltransferase converts LPA into phosphatidic acid (PA or 1,2-diacyl-sn-glycerol 3-phosphate) by esterifying an acyl-group to the sn-2 position of the glycerol backbone. PA is then transferred to the inner mitochondrial membrane to continue cardiolipin synthesis. Fourth, magnesium-dependent phosphatidate cytidylyltransferase catalyzes the conversion of PA into CDP-diacylglycerol. Fifth, CDP-diacylglycerol--glycerol-3-phosphate 3-phosphatidyltransferase synthesizes phosphatidylglycerophosphate (PGP). Sixth, phosphatidylglycerophosphatase and protein-tyrosine phosphatase dephosphorylates PGP to form phosphatidylglycerol (PG). Last, cardiolipin synthase catalyzes the synthesis of cardiolipin by transferring a phosphatidyl group from a second CDP-diacylglycerol to PG. It requires a divalent metal cation cofactor.

Reactions among these elements
1. Dihydroxyacetone phosphate + NADH => Glycerol 3-phosphate + NAD; catalyst: Glycerol-3-phosphate dehydrogenase [NAD(+)], cytoplasmic (Gpd1)
2. Isododecanoyl-CoA + Glycerol 3-phosphate => Coenzyme A + LysoPA(i-12:0/0:0); catalyst: Glycerol-3-phosphate acyltransferase

Proteins
Glycerol-3-phosphate dehydrogenase [NAD(+)], cytoplasmic (Gpd1, P13707); Glycerol-3-phosphate dehydrogenase [NAD(+)], cytoplasmic (Gpd1, Q5DTS5); 1-Acyl-sn-glycerol-3-phosphate acyltransferase epsilon (Agpat5, Q9D1E8); 1-acyl-sn-glycerol-3-phosphate acyltransferase epsilon (Agpat5, Q8CGN6); Phosphatidate cytidylyltransferase 2 (Cds2, Q99L43); Phosphatidate cytidylyltransferase 2 (Cds2, Q6NSU1); CDP-diacylglycerol--glycerol-3-phosphate 3-phosphatidyltransferase, mitochondrial (Pgs1, Q8BHF7); CDP-diacylglycerol--glycerol-3-phosphate 3-phosphatidyltransferase, mitochondrial (Pgs1, Q8R4R7); Phosphatidylglycerophosphatase and protein-tyrosine phosphatase 1 (Ptpmt1, Q66GT5); Phosphatidylglycerophosphatase and protein-tyrosine phosphatase 1 (Ptpmt1, Q9D622); Glycerol-3-phosphate acyltransferase; Cardiolipin synthase

Genes in the diagram
Gpam, Crls1

Metabolites
CDP-DG(a-25:0/a-25:0); Coenzyme A; Cytidine monophosphate; Cytidine triphosphate; Dihydroxyacetone phosphate; Glycerol 3-phosphate; Hydrogen Ion; Isododecanoyl-CoA; LysoPA(i-12:0/0:0); NAD; NADH; PG(16:0/16:0); Phosphate; Pyrophosphate; Water

References
PMID 3027100, PMID 3755721, PMID 3015943, PMID 1721057, PMID 16682971, PMID 16141072